One subsystem of 1101 (emmaatlls/git_repository_emma), a genome-scale metabolic model of an organism or community that the file does not name: 13 reactions and 9 genes.
The model file names no subsystems; reactions are grouped by the subsystem or pathway that their identifiers have in BiGG, VMH, KEGG or MetaCyc, so a group may be only a fragment of its pathway.

1. Aldehyde dehydrogenase  propanal  NAD
   H2O + NAD+ + Propanal => 2 H+ + NADH + Propionate (n-C3:0)  (cytosol)
   Genes: HAOEBK_00227

2. Aldehyde dehydrogenase  aminoacetaldehyde  NAD
   Aminoacetaldehyde C2H5NO + H2O + NAD+ => Glycine + 2 H+ + NADH  (cytosol)
   Genes: HAOEBK_00227

3. Aldehyde dehydrogenase  methylmalonate semialdehyde  NAD
   H2O + S Methylmalonate semialdehyde + NAD+ => 2 H+ + Methylmalonate + NADH  (cytosol)
   Genes: HAOEBK_00227

4. Aldehyde dehydrogenase  pentanal  NAD, EC 1.2.1.19, 1.2.1.24, 1.2.1.3
   H2O + NAD+ + Pentanal => 2 H+ + NADH + Pentanoate  (cytosol)
   Genes: HAOEBK_00227

5. Aldehyde dehydrogenase  hexanal  NAD, EC 1.2.1.3, 1.2.1.36, 1.2.1.48, 1.2.1.5
   H2O + Hexanal + NAD+ => 2 H+ + Hexanoate (n-C6:0) + NADH  (cytosol)
   Genes: HAOEBK_00227

6. Arabinose reductase, EC 1.1.1.2, 1.1.1.21
   L-Arabinose + H+ + NADPH <=> L Arabinitol + NADP+  (cytosol)
   Genes: HAOEBK_01183

7. Beta glucosidase  cellobiose, EC 3.2.1.21, 3.2.1.74
   Cellobiose + H2O => 2 D-Glucose  (extracellular space)
   Genes: HAOEBK_05204

8. FORAMD, EC 3.5.1.49
   Formamide + H2O => Formate + Ammonium  (cytosol)
   Genes: HAOEBK_00348

9. Glyoxalate carboligase, EC 4.1.1.47
   2 Glyoxylate + H+ => 2 Hydroxy 3 oxopropanoate + CO2  (cytosol)

10. 2 hydroxy 3 oxopropionate reductase  NAD, EC 1.1.1.60
   (R)-Glycerate + NAD+ <=> 2 Hydroxy 3 oxopropanoate + H+ + NADH  (cytosol)
   Genes: HAOEBK_04195

11. Inositol catabolic reactions  lumped
   2-Inosose + ATP => ADP + Dihydroxyacetone phosphate + 2 H+ + Malonate semialdehyde  (cytosol)
   Genes: HAOEBK_00999 and HAOEBK_01665 and HAOEBK_03207

12. Methyl cis aconitase
   2-Methylcitrate <=> Methylisocitrate  (cytosol)

13. Maltodextrin glucosidase  dextrin
   Dextrin + 2 H2O => 2 D-Glucose  (cytosol)
   Genes: HAOEBK_04800

Subsystem: Carbohydrates and related molecules